A KEGG organism pathway
Organism: Companilactobacillus heilongjiangensis (Prokaryotes > Bacteria > Bacilli > Companilactobacillus) (part 1 of 2)
Genes are placed on KEGG's reference pathway by orthology. The organism may not use every step.

[Reaction sequence 1]
Step 1: L-Aspartate <=> 4-Phospho-L-aspartate. ATP + L-Aspartate <=> ADP + 4-Phospho-L-aspartate (R00480, EC 2.7.2.4). Catalysed by aspartate kinase: JP39_02185, JP39_07715.
Step 2: 4-Phospho-L-aspartate <=> L-Aspartate 4-semialdehyde. L-Aspartate 4-semialdehyde + Orthophosphate + NADP+ <=> 4-Phospho-L-aspartate + NADPH + H+ (R02291, EC 1.2.1.11). Catalysed by aspartate-semialdehyde dehydrogenase: JP39_07670.
Step 3: L-Aspartate 4-semialdehyde <=> L-Homoserine. L-Homoserine + NAD+ <=> L-Aspartate 4-semialdehyde + NADH + H+ (R01773, EC 1.1.1.3). Catalysed by homoserine dehydrogenase: JP39_02180. Alternatively: L-Homoserine + NADP+ <=> L-Aspartate 4-semialdehyde + NADPH + H+ (R01775, EC 1.1.1.3). Catalysed by homoserine dehydrogenase: JP39_02180.
Step 4: L-Homoserine <=> O-Phospho-L-homoserine. ATP + L-Homoserine <=> ADP + O-Phospho-L-homoserine (R01771, EC 2.7.1.39). Catalysed by homoserine kinase: JP39_02170.
Step 5: O-Phospho-L-homoserine <=> L-Threonine. O-Phospho-L-homoserine + H2O <=> L-Threonine + Orthophosphate (R01466, EC 4.2.3.1). Catalysed by threonine synthase: JP39_02175.

[Reaction sequence 2]
Step 1: Dimethylallyl diphosphate + Isopentenyl diphosphate <=> Geranyl diphosphate. Dimethylallyl diphosphate + Isopentenyl diphosphate <=> Diphosphate + Geranyl diphosphate (R01658, EC 2.5.1.1). Catalysed by geranylgeranyl diphosphate synthase, type II: JP39_07010.
Step 2: Geranyl diphosphate + Isopentenyl diphosphate <=> trans,trans-Farnesyl diphosphate. Geranyl diphosphate + Isopentenyl diphosphate <=> Diphosphate + trans,trans-Farnesyl diphosphate (R02003, EC 2.5.1.10). Catalysed by geranylgeranyl diphosphate synthase, type II: JP39_07010.
Step 3: trans,trans-Farnesyl diphosphate + Isopentenyl diphosphate <=> Geranylgeranyl diphosphate. trans,trans-Farnesyl diphosphate + Isopentenyl diphosphate <=> Diphosphate + Geranylgeranyl diphosphate (R02061, EC 2.5.1.29). Catalysed by geranylgeranyl diphosphate synthase, type II: JP39_07010.

[Reaction sequence 3]
Step 1: L-Serine <=> O-Acetyl-L-serine. L-Serine + Acetyl-CoA <=> O-Acetyl-L-serine + CoA (R00586, EC 2.3.1.30). Catalysed by serine O-acetyltransferase: JP39_08605.
Step 2: O-Acetyl-L-serine + Hydrogen sulfide <=> L-Cysteine. O-Acetyl-L-serine + Hydrogen sulfide <=> L-Cysteine + Acetate (R00897, EC 2.5.1.47). Catalysed by cysteine synthase: JP39_08610.

[Reaction sequence 4 (genes listed for only part of it)]
Step 1: GTP <=> 2,5-Diamino-6-(5-phospho-D-ribosylamino)pyrimidin-4(3H)-one. GTP + 4 H2O <=> Formate + 2,5-Diamino-6-(5-phospho-D-ribosylamino)pyrimidin-4(3H)-one + 2 Orthophosphate (R00425, EC 3.5.4.25). Catalysed by 3,4-dihydroxy 2-butanone 4-phosphate synthase / GTP cyclohydrolase II: JP39_06115.
Step 2: 2,5-Diamino-6-(5-phospho-D-ribosylamino)pyrimidin-4(3H)-one <=> 5-Amino-6-(5'-phosphoribosylamino)uracil. 2,5-Diamino-6-(5-phospho-D-ribosylamino)pyrimidin-4(3H)-one + H2O <=> 5-Amino-6-(5'-phosphoribosylamino)uracil + Ammonia (R03459, EC 3.5.4.26). Catalysed by diaminohydroxyphosphoribosylaminopyrimidine deaminase / 5-amino-6-(5-phosphoribosylamino)uracil reductase: JP39_06125.
Step 3: 5-Amino-6-(5'-phosphoribosylamino)uracil <=> 5-Amino-6-(5'-phospho-D-ribitylamino)uracil. 5-Amino-6-(5'-phospho-D-ribitylamino)uracil + NADP+ <=> 5-Amino-6-(5'-phosphoribosylamino)uracil + NADPH + H+ (R03458, EC 1.1.1.193). Catalysed by diaminohydroxyphosphoribosylaminopyrimidine deaminase / 5-amino-6-(5-phosphoribosylamino)uracil reductase: JP39_06125.
Step 4: 5-Amino-6-(5'-phospho-D-ribitylamino)uracil <=> 5-Amino-6-(1-D-ribitylamino)uracil. Reaction R07280. No gene is listed for this step.
Step 5: New starting compound: D-Ribulose 5-phosphate <=> L-3,4-Dihydroxybutan-2-one 4-phosphate. D-Ribulose 5-phosphate <=> L-3,4-Dihydroxybutan-2-one 4-phosphate + Formate (R07281, EC 4.1.99.12). Catalysed by 3,4-dihydroxy 2-butanone 4-phosphate synthase / GTP cyclohydrolase II: JP39_06115.
Step 6: 5-Amino-6-(1-D-ribitylamino)uracil + L-3,4-Dihydroxybutan-2-one 4-phosphate <=> 6,7-Dimethyl-8-(D-ribityl)lumazine. 5-Amino-6-(1-D-ribitylamino)uracil + L-3,4-Dihydroxybutan-2-one 4-phosphate <=> 6,7-Dimethyl-8-(D-ribityl)lumazine + 2 H2O + Orthophosphate (R04457, EC 2.5.1.78). Catalysed by 6,7-dimethyl-8-ribityllumazine synthase: ribH (JP39_06110).
Step 7: 6,7-Dimethyl-8-(D-ribityl)lumazine <=> Riboflavin. 2 6,7-Dimethyl-8-(D-ribityl)lumazine <=> Riboflavin + 5-Amino-6-(1-D-ribitylamino)uracil (R00066, EC 2.5.1.9). Catalysed by riboflavin synthase: JP39_06120.
Step 8: Riboflavin <=> FMN. ATP + Riboflavin <=> ADP + FMN (R00549, EC 2.7.1.26). Catalysed by riboflavin kinase / FMN adenylyltransferase: JP39_06565.
Step 9: FMN <=> FAD. ATP + FMN <=> Diphosphate + FAD (R00161, EC 2.7.7.2). Catalysed by riboflavin kinase / FMN adenylyltransferase: JP39_06565.

[Reaction sequence 5 (genes listed for only part of it)]
Step 1: L-Aspartate <=> 4-Phospho-L-aspartate. Reaction R00480 (JP39_02185, JP39_07715), as in step 1 of reaction sequence 1.
Step 2: 4-Phospho-L-aspartate <=> L-Aspartate 4-semialdehyde. Reaction R02291 (JP39_07670), as in step 2 of reaction sequence 1.
Step 3: L-Aspartate 4-semialdehyde <=> (2S,4S)-4-Hydroxy-2,3,4,5-tetrahydrodipicolinate. L-Aspartate 4-semialdehyde + Pyruvate <=> (2S,4S)-4-Hydroxy-2,3,4,5-tetrahydrodipicolinate + H2O (R10147, EC 4.3.3.7). Catalysed by 4-hydroxy-tetrahydrodipicolinate synthase: JP39_07690.
Step 4: (2S,4S)-4-Hydroxy-2,3,4,5-tetrahydrodipicolinate <=> 2,3,4,5-Tetrahydrodipicolinate. 2,3,4,5-Tetrahydrodipicolinate + NAD+ + H2O <=> (2S,4S)-4-Hydroxy-2,3,4,5-tetrahydrodipicolinate + NADH + H+ (R04198, EC 1.17.1.8). Catalysed by 4-hydroxy-tetrahydrodipicolinate reductase: JP39_07685. Alternatively: 2,3,4,5-Tetrahydrodipicolinate + NADP+ + H2O <=> (2S,4S)-4-Hydroxy-2,3,4,5-tetrahydrodipicolinate + NADPH + H+ (R04199, EC 1.17.1.8). Catalysed by 4-hydroxy-tetrahydrodipicolinate reductase: JP39_07685.
Step 5: 2,3,4,5-Tetrahydrodipicolinate <=> LL-2,6-Diaminoheptanedioate. Reaction R07613. No gene is listed for this step.
Step 6: LL-2,6-Diaminoheptanedioate <=> meso-2,6-Diaminoheptanedioate (R02735, EC 5.1.1.7). Catalysed by diaminopimelate epimerase: JP39_07720.
Step 7: meso-2,6-Diaminoheptanedioate <=> L-Lysine. meso-2,6-Diaminoheptanedioate <=> L-Lysine + CO2 (R00451, EC 4.1.1.20). Catalysed by diaminopimelate decarboxylase: JP39_07705.

[Reaction sequence 6 (genes listed for only part of it)]
Step 1: Acetyl-CoA <=> Acetoacetyl-CoA. 2 Acetyl-CoA <=> CoA + Acetoacetyl-CoA (R00238, EC 2.3.1.9). Catalysed by acetyl-CoA C-acetyltransferase: JP39_08770.
Step 2: Acetoacetyl-CoA + Acetyl-CoA <=> (S)-3-Hydroxy-3-methylglutaryl-CoA. (S)-3-Hydroxy-3-methylglutaryl-CoA + CoA <=> Acetyl-CoA + H2O + Acetoacetyl-CoA (R01978, EC 2.3.3.10). Catalysed by hydroxymethylglutaryl-CoA synthase: JP39_08760.
Step 3: (S)-3-Hydroxy-3-methylglutaryl-CoA <=> (R)-Mevalonate. Reaction R02082. No gene is listed for this step.
Step 4: (R)-Mevalonate <=> (R)-5-Phosphomevalonate. ATP + (R)-Mevalonate <=> ADP + (R)-5-Phosphomevalonate (R02245, EC 2.7.1.36). Catalysed by mevalonate kinase: JP39_05835.
Step 5: (R)-5-Phosphomevalonate <=> (R)-5-Diphosphomevalonate. ATP + (R)-5-Phosphomevalonate <=> ADP + (R)-5-Diphosphomevalonate (R03245, EC 2.7.4.2). Catalysed by phosphomevalonate kinase: JP39_05845.
Step 6: (R)-5-Diphosphomevalonate <=> Isopentenyl diphosphate. ATP + (R)-5-Diphosphomevalonate <=> ADP + Orthophosphate + Isopentenyl diphosphate + CO2 (R01121, EC 4.1.1.33). Catalysed by diphosphomevalonate decarboxylase: JP39_05840.
Step 7: Isopentenyl diphosphate <=> Dimethylallyl diphosphate (R01123, EC 5.3.3.2). Catalysed by isopentenyl-diphosphate Delta-isomerase: JP39_05850.

[Reaction sequence 7 (genes listed for only part of it)]
Step 1: Ammonia <=> L-Glutamine. ATP + L-Glutamate + Ammonia <=> ADP + Orthophosphate + L-Glutamine (R00253, EC 6.3.1.2). Catalysed by glutamine synthetase: JP39_07515.
Step 2: L-Glutamine <=> Carbamoyl phosphate. 2 ATP + L-Glutamine + HCO3- + H2O <=> 2 ADP + Orthophosphate + L-Glutamate + Carbamoyl phosphate (R00575, EC 6.3.5.5). Catalysed by carbamoyl-phosphate synthase large subunit: JP39_05730, JP39_10550; carbamoyl-phosphate synthase small subunit: JP39_05735, JP39_10555.
Step 3: Carbamoyl phosphate <=> L-Citrulline. Carbamoyl phosphate + L-Ornithine <=> Orthophosphate + L-Citrulline (R01398, EC 2.1.3.3). Catalysed by ornithine carbamoyltransferase: JP39_07470.
Step 4: L-Citrulline <=> N-(L-Arginino)succinate. ATP + L-Citrulline + L-Aspartate <=> AMP + Diphosphate + N-(L-Arginino)succinate (R01954, EC 6.3.4.5). Catalysed by argininosuccinate synthase: JP39_10375.
Step 5: N-(L-Arginino)succinate <=> L-Arginine. N-(L-Arginino)succinate <=> Fumarate + L-Arginine (R01086, EC 4.3.2.1). Catalysed by argininosuccinate lyase: JP39_10370.
Step 6: L-Arginine <=> CO2 + Ammonia. Reaction R13308. No gene is listed for this step.

[Reaction sequence 8 (genes listed for only part of it)]
Step 1: D-Glucose 1-phosphate <=> ADP-glucose. ATP + D-Glucose 1-phosphate <=> Diphosphate + ADP-glucose (R00948, EC 2.7.7.27). Catalysed by glucose-1-phosphate adenylyltransferase: JP39_11015, glgC (JP39_11020).
Step 2: ADP-glucose <=> Amylose. ADP-glucose + Amylose <=> ADP + Amylose (R02421, EC 2.4.1.21). Catalysed by starch synthase: JP39_11010.
Step 3: Amylose <=> Starch (R02110, EC 2.4.1.18). Catalysed by 1,4-alpha-glucan branching enzyme: JP39_11025.
Step 4: Starch <=> Maltodextrin. Reaction R11261. No gene is listed for this step.
Step 5: Maltodextrin <=> 1-alpha-D-[(1->4)-alpha-D-Glucosyl](n-1)-alpha-D-glucopyranoside. Reaction R01824. No gene is listed for this step.
Step 6: 1-alpha-D-[(1->4)-alpha-D-Glucosyl](n-1)-alpha-D-glucopyranoside <=> alpha,alpha-Trehalose. Reaction R11256. No gene is listed for this step.

[Further reactions]
  (S)-3-Hydroxy-3-methylglutaryl-CoA <=> (R)-Mevalonate. (R)-Mevalonate + CoA + 2 NAD+ <=> (S)-3-Hydroxy-3-methylglutaryl-CoA + 2 NADH + 2 H+ (R02081, EC 1.1.1.88). Catalysed by hydroxymethylglutaryl-CoA reductase: JP39_08765.
  2-Succinylbenzoate <=> 2-Succinylbenzoyl-CoA. ATP + 2-Succinylbenzoate + CoA <=> AMP + Diphosphate + 2-Succinylbenzoyl-CoA (R04030, EC 6.2.1.26). Catalysed by o-succinylbenzoate---CoA ligase: JP39_09850.
  1,4-Dihydroxy-2-naphthoyl-CoA <=> 1,4-Dihydroxy-2-naphthoate. 1,4-Dihydroxy-2-naphthoyl-CoA + H2O <=> 1,4-Dihydroxy-2-naphthoate + CoA (R07262, EC 3.1.2.28). Catalysed by 1,4-dihydroxy-2-naphthoyl-CoA hydrolase: JP39_09845.
  Pyruvate <=> (S)-2-Acetolactate. (S)-2-Acetolactate + CO2 <=> 2 Pyruvate (R00226, EC 2.2.1.6). Catalysed by acetolactate synthase I/II/III large subunit: JP39_09485.
  3-Methyl-2-oxobutanoic acid <=> L-Valine. L-Valine + 2-Oxoglutarate <=> 3-Methyl-2-oxobutanoic acid + L-Glutamate (R01214, EC 2.6.1.42). Catalysed by branched-chain amino acid aminotransferase: JP39_08740.
  2-Oxobutanoate <=> (S)-2-Aceto-2-hydroxybutanoate. Pyruvate + 2-Oxobutanoate <=> (S)-2-Aceto-2-hydroxybutanoate + CO2 (R08648, EC 2.2.1.6). Catalysed by acetolactate synthase I/II/III large subunit: JP39_09485.
  (S)-3-Methyl-2-oxopentanoic acid <=> L-Isoleucine. L-Isoleucine + 2-Oxoglutarate <=> (S)-3-Methyl-2-oxopentanoic acid + L-Glutamate (R02199, EC 2.6.1.42). Catalysed by branched-chain amino acid aminotransferase: JP39_08740.
  2-Phosphoglycolate <=> Glycolate. 2-Phosphoglycolate + H2O <=> Glycolate + Orthophosphate (R01334, EC 3.1.3.18). Catalysed by phosphoglycolate phosphatase: JP39_01030, JP39_01350.
  Glycine <=> L-Serine. 5,10-Methylenetetrahydrofolate + Glycine + H2O <=> Tetrahydrofolate + L-Serine (R00945, EC 2.1.2.1). Catalysed by glycine hydroxymethyltransferase: glyA (JP39_04280).
  Glycine <=> Ammonia. Glycine + Tetrahydrofolate + NAD+ <=> 5,10-Methylenetetrahydrofolate + Ammonia + CO2 + NADH + H+ (R01221, EC 1.4.1.27). Catalysed by dihydrolipoyl dehydrogenase: JP39_04830.
  1,4-Dihydroxy-2-naphthoate + all-trans-Polyprenyl diphosphate <=> Demethylmenaquinol. all-trans-Polyprenyl diphosphate + 1,4-Dihydroxy-2-naphthoate <=> Demethylmenaquinol + Diphosphate + CO2 (R10757, EC 2.5.1.74). Catalysed by 1,4-dihydroxy-2-naphthoate polyprenyltransferase: JP39_07445, JP39_11960.
  Demethylmenaquinol <=> Menaquinol. Demethylmenaquinol + S-Adenosyl-L-methionine <=> Menaquinol + S-Adenosyl-L-homocysteine (R09736, EC 2.1.1.163). Catalysed by demethylmenaquinone methyltransferase / 2-methoxy-6-polyprenyl-1,4-benzoquinol methylase: JP39_00655.
  2-Methoxy-6-all-trans-polyprenyl-1,4-benzoquinol <=> 5-Methoxy-2-methyl-3-(all-trans-polyprenyl)benzene-1,4-diol. S-Adenosyl-L-methionine + 2-Methoxy-6-all-trans-polyprenyl-1,4-benzoquinol <=> S-Adenosyl-L-homocysteine + 5-Methoxy-2-methyl-3-(all-trans-polyprenyl)benzene-1,4-diol (R09737, EC 2.1.1.201). Catalysed by demethylmenaquinone methyltransferase / 2-methoxy-6-polyprenyl-1,4-benzoquinol methylase: JP39_00655.
  D-Fructose 6-phosphate <=> D-Mannose 6-phosphate. D-Mannose 6-phosphate <=> D-Fructose 6-phosphate (R00772, EC 5.3.1.8). Catalysed by mannose-6-phosphate isomerase: JP39_02580.
  Anthraniloyl-CoA <=> 2-Methylquinolin-4-ol. Anthraniloyl-CoA + 2 Malonyl-CoA <=> 2-Methylquinolin-4-ol + 3 CO2 + 3 CoA (R12049, EC 2.3.1.-). Catalysed by acyl carrier protein: JP39_06885.
  Indoleglycerol phosphate <=> Indole. Indoleglycerol phosphate <=> Indole + D-Glyceraldehyde 3-phosphate (R02340, EC 4.2.1.20). Catalysed by tryptophan synthase alpha chain: JP39_02080; tryptophan synthase beta chain: JP39_02075.
  L-Methionine <=> S-Adenosyl-L-methionine. Orthophosphate + Diphosphate + S-Adenosyl-L-methionine <=> ATP + L-Methionine + H2O (R00177, EC 2.5.1.6). Catalysed by S-adenosylmethionine synthetase: JP39_07615.
  Indoleglycerol phosphate <=> L-Tryptophan. L-Serine + Indoleglycerol phosphate <=> L-Tryptophan + D-Glyceraldehyde 3-phosphate + H2O (R02722, EC 4.2.1.20). Catalysed by tryptophan synthase alpha chain: JP39_02080; tryptophan synthase beta chain: JP39_02075.
  2-Dehydropantoate <=> (R)-Pantoate. (R)-Pantoate + NADP+ <=> 2-Dehydropantoate + NADPH + H+ (R02472, EC 1.1.1.169). Catalysed by 2-dehydropantoate 2-reductase: JP39_00590.
  Chorismate <=> Prephenate (R01715, EC 5.4.99.5). Catalysed by chorismate mutase: JP39_03920.
  trans,trans-Farnesyl diphosphate <=> di-trans,poly-cis-Undecaprenyl diphosphate. trans,trans-Farnesyl diphosphate + 8 Isopentenyl diphosphate <=> di-trans,poly-cis-Undecaprenyl diphosphate + 8 Diphosphate (R06447, EC 2.5.1.31). Catalysed by undecaprenyl diphosphate synthase: JP39_06625.
  cis-beta-D-Glucosyl-2-hydroxycinnamate <=> cis-2-Hydroxycinnamate. cis-beta-D-Glucosyl-2-hydroxycinnamate + H2O <=> cis-2-Hydroxycinnamate + D-Glucose (R04998, EC 3.2.1.21). Catalysed by beta-glucosidase: JP39_03520.
  Malonyl-CoA <=> Dodecanoyl-[acyl-carrier protein]. Malonyl-CoA + Acetyl-CoA <=> Dodecanoyl-[acyl-carrier protein] (R11671). Catalysed by 3-oxoacyl-[acyl-carrier protein] reductase: JP39_01370, JP39_08145.
  Phosphoenolpyruvate + Glycerone <=> Pyruvate + Glycerone phosphate (R01012, EC 2.7.1.121). Catalysed by phosphoenolpyruvate---glycerone phosphotransferase subunit DhaK: JP39_03765.
  Pyruvate <=> Phosphoenolpyruvate. ATP + Pyruvate <=> ADP + Phosphoenolpyruvate (R00200, EC 2.7.1.40). Catalysed by pyruvate kinase: JP39_05385.
  Pyruvate <=> Acetyl-CoA. Pyruvate + CoA + NAD+ <=> Acetyl-CoA + CO2 + NADH + H+ (R00209, EC 1.2.1.104). Catalysed by pyruvate dehydrogenase E1 component subunit alpha: JP39_04815; pyruvate dehydrogenase E1 component subunit beta: JP39_04820; dihydrolipoyl dehydrogenase: JP39_04830; pyruvate dehydrogenase E2 component (dihydrolipoyllysine-residue acetyltransferase): JP39_04825.
  Dimethylallyl diphosphate <=> tRNA containing 6-isopentenyladenosine. Dimethylallyl diphosphate + tRNA adenine <=> Diphosphate + tRNA containing 6-isopentenyladenosine (R01122, EC 2.5.1.75). Catalysed by tRNA dimethylallyltransferase: JP39_07110.
  Menaquinone <=> Menaquinol. Menaquinone + H+ + NADH <=> Menaquinol + NAD+ (R02964, EC 1.6.5.2). Catalysed by NAD(P)H dehydrogenase (quinone): JP39_10910, JP39_11735.
  Phylloquinol <=> Phylloquinone. Phylloquinone + NADH + H+ <=> Phylloquinol + NAD+ (R03816, EC 1.6.5.2). Catalysed by NAD(P)H dehydrogenase (quinone): JP39_10910, JP39_11735.
  (S)-2-Acetolactate <=> (R)-Acetoin. (S)-2-Acetolactate <=> (R)-Acetoin + CO2 (R02948, EC 4.1.1.5). Catalysed by acetolactate decarboxylase: JP39_09490.
  2-Oxoglutarate <=> Succinyl-CoA. 2-Oxoglutarate + CoA + NAD+ <=> Succinyl-CoA + CO2 + NADH + H+ (R08549, EC 1.2.1.105). Catalysed by dihydrolipoyl dehydrogenase: JP39_04830.
  L-Glutamate <=> L-Glutamyl 5-phosphate. ATP + L-Glutamate <=> ADP + L-Glutamyl 5-phosphate (R00239, EC 2.7.2.11). Catalysed by glutamate 5-kinase: JP39_09885.
  L-Glutamate <=> N-Acetyl-L-glutamate. Acetyl-CoA + L-Glutamate <=> CoA + N-Acetyl-L-glutamate (R00259, EC 2.3.1.1). Catalysed by glutamate N-acetyltransferase / amino-acid N-acetyltransferase: JP39_00505.
  N-Acetyl-L-glutamate <=> N-Acetyl-L-glutamate 5-phosphate. ATP + N-Acetyl-L-glutamate <=> ADP + N-Acetyl-L-glutamate 5-phosphate (R02649, EC 2.7.2.8). Catalysed by acetylglutamate kinase: JP39_00510.
  3-Phospho-D-glycerate <=> 3-Phospho-D-glyceroyl phosphate. ATP + 3-Phospho-D-glycerate <=> ADP + 3-Phospho-D-glyceroyl phosphate (R01512, EC 2.7.2.3). Catalysed by phosphoglycerate kinase: JP39_07865.
  3-Phospho-D-glycerate <=> 3-Phosphonooxypyruvate. 3-Phospho-D-glycerate + NAD+ <=> 3-Phosphonooxypyruvate + NADH + H+ (R01513, EC 1.1.1.95). Catalysed by D-3-phosphoglycerate dehydrogenase / 2-oxoglutarate reductase: JP39_01375, JP39_06735.
  L-Serine <=> Pyruvate. L-Serine <=> Pyruvate + Ammonia (R00220, EC 4.3.1.17, 4.3.1.19). Catalysed by L-serine dehydratase: JP39_10175, JP39_10180; threonine dehydratase: JP39_10190.
  O-Phospho-L-serine <=> 3-Phosphonooxypyruvate. O-Phospho-L-serine + 2-Oxoglutarate <=> 3-Phosphonooxypyruvate + L-Glutamate (R04173, EC 2.6.1.52). Catalysed by phosphoserine aminotransferase: JP39_06740.
  L-Cystathionine <=> L-Homocysteine. L-Cystathionine + H2O <=> L-Homocysteine + Ammonia + Pyruvate (R01286, EC 4.4.1.13). Catalysed by cysteine-S-conjugate beta-lyase: JP39_06925; cysteine-S-conjugate beta-lyase: JP39_04080, JP39_12300.
  2-Oxo-5-methylthiopentanoic acid <=> Homomethionine. 2-Oxo-5-methylthiopentanoic acid + L-Amino acid <=> Homomethionine + 2-Oxo acid (R08622, EC 2.6.1.-). Catalysed by branched-chain amino acid aminotransferase: JP39_08740.
  L-Homocysteine <=> L-Methionine. S-Methyl-L-methionine + L-Homocysteine <=> 2 L-Methionine (R11063, EC 2.1.1.10). Catalysed by homocysteine S-methyltransferase: JP39_00410.

This pathway is Biosynthesis of secondary metabolites - Companilactobacillus heilongjiangensis.
KEGG pathway lhi01110
Class: Pathway map
